Starch and sucrose metabolism in Gardnerella pickettii JCP7719
Subsystem of 1261061.4 (emmamglass/bacterialvaginosis_interactions), a genome-scale metabolic model of Gardnerella pickettii JCP7719. It holds 10 reactions and 12 genes.
The model file names no subsystems; reactions are grouped by the subsystem or pathway that their identifiers have in BiGG, VMH, KEGG or MetaCyc, so a group may be only a fragment of its pathway.
Gene identifiers with a prefix, such as gvh:HMPREF9231_0082, appear to be sequence matches in KEGG and can belong to other species.

- Brachiose + H2O <=> beta-D-Glucose + ALPHA-D-GLUCOSE in the cytosol. Isomaltose 6-alpha-D-glucanohydrolase (EC 3.2.1.10), encoded by gvh:HMPREF9231_0082.
- CELB + H2O <=> 2 beta-D-Glucose in the cytosol. Cellobiose Glucohydrolase (EC 3.2.1.21), encoded by now:GBF35_11770.
- Cellopentaose + H2O <=> Cellotetraose + beta-D-Glucose in the cytosol. 1,4-beta-D-Glucan glucohydrolase (EC 3.2.1.74), no gene assigned.
- Cellohexaose + H2O <=> beta-D-Glucose + Cellopentaose in the cytosol. 1,4-beta-D-Glucan glucohydrolase (EC 3.2.1.74), no gene assigned.
- Amylose + Glucose-1-phosphate <=> Starch + Phosphate in the cytosol. 1,4-alpha-D-Glucan:orthophosphate alpha-D-glucosyltransferase (EC 2.4.1.1), encoded by gvg:HMPREF0421_20237 or gvh:HMPREF9231_1311 or gvg:HMPREF0421_21288 or gvh:HMPREF9231_0024 or cpf:CPF_1087 or ppac:PAP_09225 or gva:HMPREF0424_0610.
- beta-D-Glucose 1-phosphate <=> beta-D-Glucose 6-phosphate in the cytosol. beta-D-Glucose 1-phosphate 1,6-phosphomutase (EC 5.4.2.6), encoded by hqi:H9L05_16355.
- D-Glucoside + H2O <=> ROH + D-Glucose in the cytosol. D-Glucoside glucohydrolase (EC 3.2.1.21), encoded by now:GBF35_11770.
- Celloheptaose + H2O <=> Cellohexaose + D-Glucose in the cytosol. 1,4-beta-D-Glucan glucohydrolase (EC 3.2.1.74), no gene assigned.
- FRUCTOSE + ATP <=> ADP + H+ + 6-O-phosphonato-beta-D-fructofuranose in the cytosol. Hexokinase (EC 2.7.1.1, 2.7.1.4), encoded by gvh:HMPREF9231_0350.
- Maltose <=> TRHL in the cytosol. Maltose alpha-D-glucosylmutase (EC 5.4.99.16), encoded by gvg:HMPREF0421_20243.